Generated by homology with MetaCyc database (JunGeng/Microbiota-D3): cis-vaccenate biosynthesis
Organism: Alistipes sp. HGB5
3 reactions and 3 genes.

- Malonyl-acyl-carrierprotein- + H+ + O-(S-9Z-hexadecenoylpantetheine-4'-phosphoryl)-L-serine residue => 3-oxo-cis-vaccenoyl-ACPs + Acyl carrier protein + CO2 in the system. 3-oxo-cis-vaccenoyl-[acp] synthase (EC 2.3.1.179), encoded by WP_009598902.1.
- 3-oxo-cis-vaccenoyl-ACPs + NADPH + H+ => NADP+ + (R)-3-hydroxy-cis-vacc-11-enoyl-[acp] in the system. 3-oxo-cis-vaccenoyl-[acp] reductase (EC 1.1.1.100), encoded by WP_022044589.1.
- NADH + H+ + a ( 2-trans-11-cis)-octadeca-2,11-dienoyl-[acyl-carrier protein] => Cis-vaccenoyl-ACPs + NAD+ in the system. cis-vaccen-2-enoyl-[acp] reductase (EC 1.3.1.9), encoded by WP_009596461.1.

Genes: WP_022044589.1, WP_009598902.1, WP_009596461.1